One subsystem of SRR9206022.asm1 (Gibbons-Lab/2021_microbiome_course_data), a genome-scale metabolic model of an organism or community that the file does not name: 23 reactions and 25 genes.
The model file names no subsystems; reactions are grouped by the subsystem or pathway that their identifiers have in BiGG, VMH, KEGG or MetaCyc, so a group may be only a fragment of its pathway.

1. Alkaline phosphatase (Dihydroneopterin)
   2-Amino-4-hydroxy-6-(erythro-1,2,3-trihydroxypropyl)dihydropteridine triphosphate + 3 H2O -> Dihydroneopterin + 2 H+ + 3 Phosphate  (cytosol)
   Genes: k141_815_72

2. Aminopyrimidine aminohydrolase
   H2O + Thiamin -> 4-Amino-5-hydroxymethyl-2-methylpyrimidine + 4-Methyl-5-(2-hydroxyethyl)-thiazole + H+  (cytosol)

3. GTP cyclohydrolase II
   GTP + 3 H2O -> 2 5 Diamino 6 hydroxy 4 5 phosphoribosylamino pyrimidine + Formate + 2 H+ + Diphosphate  (cytosol)
   Genes: k141_398_10

4. ATP:GTP 3'-diphosphotransferase, EC 2.7.6.5
   ATP + GTP -> AMP + Guanosine 3'-diphosphate 5'-triphosphate + H+  (cytosol)
   Genes: k141_351_10
   Rhea 22088, 22089; KEGG R00429; MetaNetX MNXR100457

5. 6-hydroxymethyl-dihydropterin pyrophosphokinase
   6-hydroxymethyl dihydropterin + ATP -> 6-hydroxymethyl-dihydropterin pyrophosphate + AMP + H+  (cytosol)
   Genes: k141_29_4

6. Lipoate-ATP adenylate transferase
   ATP + H+ + Lipoate -> Lipoyl-AMP + Diphosphate  (cytosol)
   Genes: k141_575_29

7. Nicotinamide ribonucleotide phosphohydrolase
   H2O + NMN -> Phosphate + N Ribosylnicotinamide  (cytosol)
   Genes: k141_326_12

8. Purine-nucleoside phosphorylase
   Phosphate + N Ribosylnicotinamide <-> Nicotinamide + Alpha-D-Ribose 1-phosphate + H+  (cytosol)
   Genes: k141_77_37

9. Nucleotide phosphatase
   Nicotinate D-ribonucleoside + Phosphate <-> Nicotinate + Alpha-D-Ribose 1-phosphate + H+  (cytosol)
   Genes: k141_77_37

10. Pantothenate synthase
   Beta-Alanine + ATP + (R)-Pantoate -> AMP + (R)-Pantothenate + Diphosphate + H+  (cytosol)
   Genes: k141_917_45

11. Phosphopantothenate-cysteine ligase
   D-4'-Phosphopantothenate + CTP + L-Cysteine -> N-((R)-4-Phosphopantothenoyl)-L-cysteine + CMP + Diphosphate + H+  (cytosol)
   Genes: k141_401_29

12. Pyridoxal kinase
   ATP + Pyridoxal -> ADP + Pyridoxal 5'-phosphate + H+  (cytosol)
   Genes: k141_658_24

13. Riboflavin kinase
   ATP + Riboflavin C17H20N4O6 -> ADP + FMN C17H19N4O9P + H+  (cytosol)
   Genes: k141_326_50

14. FMN adenylyltransferase
   ATP + FMN C17H19N4O9P + H+ -> FAD + Diphosphate  (cytosol)
   Genes: k141_326_50

15. Riboflavin synthase
   4-(1-D-Ribitylamino)-5-aminouracil + 3,4-dihydroxy-2-butanone 4-phosphate -> 6,7-Dimethyl-8-(1-D-ribityl)lumazine + 2 H2O + Phosphate  (cytosol)
   Genes: k141_917_24

16. Staphyloferrin A Mediated Iron Acquisition
   Fe2+ + Staphyloferrin A <-> Iron bound extracellular staphyloferrin A  (extracellular space)
   Genes: k141_946_48

17. Staphyloferrin B Mediated Iron Acquisition
   Fe2+ + Staphyloferrin B <-> Iron bound extracellular staphyloferrin B  (extracellular space)
   Genes: k141_946_48

18. Superoxide dismutase
   2 Superoxide anion + 2 H+ -> Hydrogen peroxide + O2  (cytosol)
   Genes: k141_873_27

19. Hydrogen peroxide reductase (thioredoxin), EC 1.11.1.15, 1.11.1.16
   Hydrogen peroxide + Reduced thioredoxin -> 2 H2O + Oxidized thioredoxin  (cytosol)
   Genes: k141_1042_20 or k141_117_10 or k141_398_143 or k141_655_77 or k141_874_22 or (k141_1042_20 and k141_45_8) or (k141_1042_20 and k141_874_22) or (k141_398_143 and k141_45_8) or (k141_655_77 and k141_874_22) or (k141_1042_20 and k141_655_77 and k141_874_22) or (k141_398_143 and k141_655_76 and k141_655_77)
   MetaNetX MNXR104815

20. Thiamine diphosphokinase
   ATP + Thiamin -> AMP + Thiamine diphosphate + H+  (cytosol)

21. Glycine-cleavage complex
   GcvH N6-(lipoyl)lysine + Glycine + H+ -> CO2 + S-Aminomethyldihydrolipoylprotein (gcvH)  (cytosol)
   Genes: k141_326_36 and k141_943_146

22. Glycine cleavage complex
   S-Aminomethyldihydrolipoylprotein (gcvH) + 5,6,7,8-Tetrahydrofolate -> Dihydrolipolprotein (gcvH) + 5,10-Methylenetetrahydrofolate + Ammonium  (cytosol)
   Genes: k141_326_36 and k141_77_18

23. Glycine-cleavage complex
   Dihydrolipolprotein (gcvH) + NAD+ <-> GcvH N6-(lipoyl)lysine + H+ + NADH  (cytosol)
   Genes: k141_326_36 and k141_575_30

Subsystem: Cofactor and Prosthetic Group Metabolism